Pathway: Nucleotide metabolism - Curtobacterium poinsettiae
KEGG pathway cpon01232
Organism: Curtobacterium poinsettiae (Prokaryotes > Bacteria > Actinomycetota > Curtobacterium)
Genes are placed on KEGG's reference pathway by orthology. The organism may not use every step.
Only part of this genome's gene assignments is listed here.
Class: Pathway map

Adenine ribonucleotide biosynthesis, IMP => ADP,ATP (module M00049, complete in this genome):
1) IMP => N6-(1,2-Dicarboxyethyl)-AMP. Reaction R01135.
2) N6-(1,2-Dicarboxyethyl)-AMP => AMP. N6-(1,2-Dicarboxyethyl)-AMP <=> Fumarate + AMP (R01083, EC 4.3.2.2). Catalysed by adenylosuccinate lyase: purB (N8D78_04295).
3) AMP <=> ADP. Reaction R00127 or R00333.
4) ADP <=> ATP. ATP + NDP <=> ADP + Nucleoside triphosphate (R00331, EC 2.7.4.6). Catalysed by nucleoside-diphosphate kinase: ndk (N8D78_07675).

Deoxyribonucleotide biosynthesis, ADP/GDP/CDP/UDP => dATP/dGTP/dCTP/dUTP (module M00053, partly present):
1) ADP => dADP. Reaction R02017.
2) dADP <=> dATP. ATP + dADP <=> ADP + dATP (R01137, EC 2.7.4.6). Catalysed by nucleoside-diphosphate kinase: ndk.
3) New starting compound: GDP => dGDP. Reaction R02019.
4) dGDP <=> dGTP. ATP + dGDP <=> ADP + dGTP (R01857, EC 2.7.4.6). Catalysed by nucleoside-diphosphate kinase: ndk.
5) New starting compound: CDP => dCDP. Reaction R02024.
6) dCDP <=> dCTP. ATP + dCDP <=> ADP + dCTP (R02326, EC 2.7.4.6). Catalysed by nucleoside-diphosphate kinase: ndk.
7) New starting compound: UDP <=> dUDP. Reaction R02018.
8) dUDP <=> dUTP. ATP + dUDP <=> ADP + dUTP (R02331, EC 2.7.4.6). Catalysed by nucleoside-diphosphate kinase: ndk.

Pyrimidine deoxyribonucleotide biosynthesis, UDP => dTTP (module M00938, partly present):
1) UDP <=> dUDP. Reaction R02018.
2) dUDP <=> dUTP. Reaction R02331 (ndk), as in step 8 of module M00053.
3) dUTP => dUMP. dUTP + H2O <=> dUMP + Diphosphate (R02100, EC 3.6.1.23). Catalysed by dUTP diphosphatase: dut (N8D78_10605).
4) dUMP => dTMP. Reaction R02101 or R06613.
5) dTMP => dTDP. ATP + dTMP <=> ADP + dTDP (R02094, EC 2.7.4.9). Catalysed by dTMP kinase: tmk (N8D78_14110).
6) dTDP <=> dTTP. ATP + dTDP <=> ADP + dTTP (R02093, EC 2.7.4.6). Catalysed by nucleoside-diphosphate kinase: ndk.

Guanine ribonucleotide biosynthesis, IMP => GDP,GTP (module M00050, partly present):
1) IMP => Xanthosine 5'-phosphate. Reaction R01130.
2) Xanthosine 5'-phosphate => GMP. ATP + Xanthosine 5'-phosphate + Ammonia <=> AMP + Diphosphate + GMP (R01230, EC 6.3.5.2). Catalysed by GMP synthase (glutamine-hydrolysing): guaA (N8D78_01100). Alternatively: ATP + Xanthosine 5'-phosphate + L-Glutamine + H2O <=> AMP + Diphosphate + GMP + L-Glutamate (R01231, EC 6.3.5.2). Catalysed by GMP synthase (glutamine-hydrolysing): guaA.
3) GMP <=> GDP. Reaction R00332.
4) GDP <=> GTP. ATP + GDP <=> ADP + GTP (R00330, EC 2.7.4.6). Catalysed by nucleoside-diphosphate kinase: ndk.

Pyrimidine ribonucleotide biosynthesis, UMP => UDP/UTP,CDP/CTP (module M00052, partly present):
1) UMP <=> UDP. ATP + UMP <=> ADP + UDP (R00158, EC 2.7.4.22). Catalysed by uridylate kinase: pyrH (N8D78_12970).
2) UDP <=> UTP. ATP + UDP <=> ADP + UTP (R00156, EC 2.7.4.6). Catalysed by nucleoside-diphosphate kinase: ndk.
3) UTP => CTP. Reaction R00571 or R00573.
4) CTP <=> CDP. ATP + CDP <=> ADP + CTP (R00570, EC 2.7.4.6). Catalysed by nucleoside-diphosphate kinase: ndk.

Further reactions:
Hypoxanthine => IMP. IMP + Diphosphate <=> Hypoxanthine + 5-Phospho-alpha-D-ribose 1-diphosphate (R01132, EC 2.4.2.8). Catalysed by hypoxanthine phosphoribosyltransferase: hpt (N8D78_03150).
Guanine => GMP. GMP + Diphosphate <=> Guanine + 5-Phospho-alpha-D-ribose 1-diphosphate (R01229, EC 2.4.2.8). Catalysed by hypoxanthine phosphoribosyltransferase: hpt.
Uracil => UMP. UMP + Diphosphate <=> Uracil + 5-Phospho-alpha-D-ribose 1-diphosphate (R00966, EC 2.4.2.9). Catalysed by uracil phosphoribosyltransferase: upp (N8D78_14700); pyrimidine operon attenuation protein / uracil phosphoribosyltransferase: pyrR (N8D78_12160).
CMP <=> CDP. ATP + CMP <=> ADP + CDP (R00512, EC 2.7.4.25). Catalysed by CMP/dCMP kinase: cmk (N8D78_08135).
dUMP => dUDP. ATP + dUMP <=> ADP + dUDP (R02098, EC 2.7.4.9). Catalysed by dTMP kinase: tmk.
dCMP <=> dCDP. ATP + dCMP <=> ADP + dCDP (R01665, EC 2.7.4.25). Catalysed by CMP/dCMP kinase: cmk.
dCTP => dUTP. dCTP + H2O <=> dUTP + Ammonia (R02325, EC 3.5.4.13). Catalysed by dCTP deaminase: dcd (N8D78_04530).
Xanthine => Xanthosine 5'-phosphate. Xanthosine 5'-phosphate + Diphosphate <=> Xanthine + 5-Phospho-alpha-D-ribose 1-diphosphate (R02142, EC 2.4.2.8). Catalysed by hypoxanthine phosphoribosyltransferase: hpt.
dIDP <=> dITP. ATP + dIDP <=> ADP + dITP (R03530, EC 2.7.4.6). Catalysed by nucleoside-diphosphate kinase: ndk.
IDP <=> ITP. ATP + IDP <=> ADP + ITP (R00722, EC 2.7.4.6). Catalysed by nucleoside-diphosphate kinase: ndk.

Modules complete in this genome:
Adenine ribonucleotide biosynthesis, IMP => ADP,ATP (M00049)
